# Metabolic pathways - Sarcophilus harrisii (Tasmanian devil) (part 2 of 13)
KEGG pathway shr01100
Organism: Sarcophilus harrisii (Tasmanian devil) (Eukaryotes > Animals > Mammals > other Metatheria)
Derived from the reference map by orthology, which does not show that the pathway is active here.

De novo purine biosynthesis, PRPP + glutamine => IMP (module M00048, complete in this genome)
11) 1-(5'-Phosphoribosyl)-5-formamido-4-imidazolecarboxamide <=> IMP. IMP + H2O <=> 1-(5'-Phosphoribosyl)-5-formamido-4-imidazolecarboxamide (R01127, EC 3.5.4.10). Catalysed by phosphoribosylaminoimidazolecarboxamide formyltransferase / IMP cyclohydrolase: ATIC.

Lysine degradation, lysine => saccharopine => acetoacetyl-CoA (module M00032, complete in this genome)
1) L-Lysine <=> N6-(L-1,3-Dicarboxypropyl)-L-lysine. N6-(L-1,3-Dicarboxypropyl)-L-lysine + NADP+ + H2O <=> L-Lysine + 2-Oxoglutarate + NADPH + H+ (R00716, EC 1.5.1.8). Catalysed by alpha-aminoadipic semialdehyde synthase: AASS (100923009).
2) N6-(L-1,3-Dicarboxypropyl)-L-lysine <=> L-2-Aminoadipate 6-semialdehyde. N6-(L-1,3-Dicarboxypropyl)-L-lysine + NAD+ + H2O <=> L-Glutamate + L-2-Aminoadipate 6-semialdehyde + NADH + H+ (R02313, EC 1.5.1.9). Catalysed by alpha-aminoadipic semialdehyde synthase: AASS.
3) L-2-Aminoadipate 6-semialdehyde <=> L-2-Aminoadipate. L-2-Aminoadipate 6-semialdehyde + NAD+ + H2O <=> L-2-Aminoadipate + NADH + H+ (R03102, EC 1.2.1.31). Catalysed by aldehyde dehydrogenase family 7 member A1: ALDH7A1 (100930576). Alternatively: L-2-Aminoadipate 6-semialdehyde + NADP+ + H2O <=> L-2-Aminoadipate + NADPH + H+ (R03103, EC 1.2.1.31). Catalysed by aldehyde dehydrogenase family 7 member A1: ALDH7A1.
4) L-2-Aminoadipate <=> 2-Oxoadipate. L-2-Aminoadipate + 2-Oxoglutarate <=> 2-Oxoadipate + L-Glutamate (R01939, EC 2.6.1.39). Catalysed by kynurenine/2-aminoadipate aminotransferase: AADAT (100913887).
5) 2-Oxoadipate + Enzyme N6-(lipoyl)lysine => [Dihydrolipoyllysine-residue succinyltransferase] S-glutaryldihydrolipoyllysine. 2-Oxoadipate + Enzyme N6-(lipoyl)lysine <=> [Dihydrolipoyllysine-residue succinyltransferase] S-glutaryldihydrolipoyllysine + CO2 (R01940, EC 1.2.4.-). Catalysed by 2-oxoadipate dehydrogenase E1 component: DHTKD1 (100931159). Alternatively: 2-Oxoadipate + Thiamin diphosphate <=> 4-Carboxy-1-hydroxybutyryl-ThPP + CO2 (R13166, EC 1.2.4.-). Catalysed by 2-oxoadipate dehydrogenase E1 component: DHTKD1. Then: 4-Carboxy-1-hydroxybutyryl-ThPP + Enzyme N6-(lipoyl)lysine <=> [Dihydrolipoyllysine-residue succinyltransferase] S-glutaryldihydrolipoyllysine + Thiamin diphosphate (R13167, EC 1.2.4.-). Catalysed by 2-oxoadipate dehydrogenase E1 component: DHTKD1.
6) [Dihydrolipoyllysine-residue succinyltransferase] S-glutaryldihydrolipoyllysine => Glutaryl-CoA. Glutaryl-CoA + Enzyme N6-(dihydrolipoyl)lysine <=> CoA + [Dihydrolipoyllysine-residue succinyltransferase] S-glutaryldihydrolipoyllysine (R02571, EC 2.3.1.61). Catalysed by 2-oxoglutarate dehydrogenase E2 component (dihydrolipoamide succinyltransferase): DLST.
* Alternative to steps 5-6: 2-Oxoadipate <=> Glutaryl-CoA. 2-Oxoadipate + CoA + NAD+ <=> Glutaryl-CoA + CO2 + NADH + H+ (R01933, EC 1.2.1.-). Catalysed by dihydrolipoyl dehydrogenase: DLD; 2-oxoglutarate dehydrogenase E2 component (dihydrolipoamide succinyltransferase): DLST; 2-oxoadipate dehydrogenase E1 component: DHTKD1.
7) New starting compound: Enzyme N6-(dihydrolipoyl)lysine <=> Enzyme N6-(lipoyl)lysine. Reaction R07618 (DLD), as in step 6 of module M00009.
8) From the product of step 6: Glutaryl-CoA <=> Crotonoyl-CoA. Glutaryl-CoA + Electron-transferring flavoprotein <=> Crotonoyl-CoA + Reduced electron-transferring flavoprotein + CO2 (R02488, EC 1.3.8.6). Catalysed by glutaryl-CoA dehydrogenase: GCDH (100918608).
9) Crotonoyl-CoA <=> (S)-3-Hydroxybutanoyl-CoA. Reaction R03026 (ECHS1, EHHADH, HADHA), as in step 26 of module M00087.
10) (S)-3-Hydroxybutanoyl-CoA <=> Acetoacetyl-CoA. Reaction R01975 (HADH, EHHADH), as in step 27 of module M00087.

Methionine salvage pathway (module M00034, complete in this genome)
1) L-Methionine <=> S-Adenosyl-L-methionine. Orthophosphate + Diphosphate + S-Adenosyl-L-methionine <=> ATP + L-Methionine + H2O (R00177, EC 2.5.1.6). Catalysed by S-adenosylmethionine synthetase: MAT2B (100915028), MAT1A (100923654), MAT2A (116421249).
2) S-Adenosyl-L-methionine <=> S-Adenosylmethioninamine. S-Adenosyl-L-methionine + H+ <=> S-Adenosylmethioninamine + CO2 (R00178, EC 4.1.1.50). Catalysed by S-adenosylmethionine decarboxylase: AMD1 (100922318).
3) S-Adenosylmethioninamine <=> 5'-Methylthioadenosine. S-Adenosylmethioninamine + Putrescine <=> 5'-Methylthioadenosine + Spermidine (R01920, EC 2.5.1.16). Catalysed by spermidine synthase: SRM (100932003).
4) 5'-Methylthioadenosine <=> 5-Methylthio-D-ribose. Reaction R01401. No gene is listed for this step.
5) 5-Methylthio-D-ribose <=> S-Methyl-5-thio-D-ribose 1-phosphate. Reaction R04143. No gene is listed for this step.
* Alternative to steps 4-5: 5'-Methylthioadenosine <=> S-Methyl-5-thio-D-ribose 1-phosphate. 5'-Methylthioadenosine + Orthophosphate <=> Adenine + S-Methyl-5-thio-D-ribose 1-phosphate (R01402, EC 2.4.2.28). Catalysed by 5'-methylthioadenosine phosphorylase: MTAP (100923238); purine-nucleoside/S-methyl-5'-thioadenosine phosphorylase / adenosine deaminase: LACC1 (100922377).
6) S-Methyl-5-thio-D-ribose 1-phosphate <=> S-Methyl-5-thio-D-ribulose 1-phosphate (R04420, EC 5.3.1.23). Catalysed by methylthioribose-1-phosphate isomerase: MRI1 (100924458).
7) S-Methyl-5-thio-D-ribulose 1-phosphate <=> 2,3-Diketo-5-methylthiopentyl-1-phosphate. S-Methyl-5-thio-D-ribulose 1-phosphate <=> 2,3-Diketo-5-methylthiopentyl-1-phosphate + H2O (R07392, EC 4.2.1.109). Catalysed by methylthioribulose-1-phosphate dehydratase: APIP (100921549).
8) 2,3-Diketo-5-methylthiopentyl-1-phosphate <=> 2-Hydroxy-3-keto-5-methylthiopentenyl-1-phosphate. Reaction R07393. No gene is listed for this step.
9) 2-Hydroxy-3-keto-5-methylthiopentenyl-1-phosphate <=> 1,2-Dihydroxy-5-(methylthio)pent-1-en-3-one. Reaction R07394. No gene is listed for this step.
* Alternative to steps 8-9: 2,3-Diketo-5-methylthiopentyl-1-phosphate <=> 1,2-Dihydroxy-5-(methylthio)pent-1-en-3-one. 2,3-Diketo-5-methylthiopentyl-1-phosphate + H2O <=> 1,2-Dihydroxy-5-(methylthio)pent-1-en-3-one + Orthophosphate (R07395, EC 3.1.3.77). Catalysed by enolase-phosphatase E1: ENOPH1 (100928740).
10) 1,2-Dihydroxy-5-(methylthio)pent-1-en-3-one <=> 4-Methylthio-2-oxobutanoic acid. 1,2-Dihydroxy-5-(methylthio)pent-1-en-3-one + Oxygen <=> 4-Methylthio-2-oxobutanoic acid + Formate (R07364, EC 1.13.11.54). Catalysed by 1,2-dihydroxy-3-keto-5-methylthiopentene dioxygenase: ADI1 (100934309).
11) 4-Methylthio-2-oxobutanoic acid <=> L-Methionine. 4-Methylthio-2-oxobutanoic acid + L-Glutamate <=> L-Methionine + 2-Oxoglutarate (R07396, EC 2.6.1.5). Catalysed by tyrosine aminotransferase: TAT (100925059).

Gluconeogenesis, oxaloacetate => fructose-6P (module M00003, complete in this genome)
1) Oxaloacetate <=> Phosphoenolpyruvate. GTP + Oxaloacetate <=> GDP + Phosphoenolpyruvate + CO2 (R00431, EC 4.1.1.32). Catalysed by phosphoenolpyruvate carboxykinase (GTP): PCK2 (100927720), PCK1 (100933453). Alternatively: ITP + Oxaloacetate <=> IDP + Phosphoenolpyruvate + CO2 (R00726, EC 4.1.1.32). Catalysed by phosphoenolpyruvate carboxykinase (GTP): PCK2, PCK1.
2) Phosphoenolpyruvate <=> 2-Phospho-D-glycerate. Reaction R00658 (ENO2, 100924827, 100925341, ENO3, ENO4), as in step 9 of module M00001.
3) 2-Phospho-D-glycerate <=> 3-Phospho-D-glycerate. Reaction R01518 (PGAM2, PGAM1, BPGM), as in step 8 of module M00001.
4) 3-Phospho-D-glycerate <=> 3-Phospho-D-glyceroyl phosphate. Reaction R01512 (PGK1, 100925190, 100927854), as in step 7 of module M00001.
5) 3-Phospho-D-glyceroyl phosphate <=> D-Glyceraldehyde 3-phosphate. Reaction R01061 (100924949, 100929474, 100931492, GAPDH, 105749478, 116419101, GAPDHS), as in step 6 of module M00001.
6) D-Glyceraldehyde 3-phosphate <=> Glycerone phosphate. Reaction R01015 (TPI1), as in step 5 of module M00001.
7) Glycerone phosphate + D-Glyceraldehyde 3-phosphate <=> D-Fructose 1,6-bisphosphate. Reaction R01068 (ALDOB, ALDOC, ALDOA), as in step 4 of module M00001.
8) D-Fructose 1,6-bisphosphate <=> D-Fructose 6-phosphate. D-Fructose 1,6-bisphosphate + H2O <=> D-Fructose 6-phosphate + Orthophosphate (R00762, EC 3.1.3.11). Catalysed by fructose-1,6-bisphosphatase I: 100930321, 100932503, 100932765.

N-glycan biosynthesis, complex type (module M00075, complete in this genome)
1) (GlcNAc)3 (Man)5 (Asn)1 <=> (GlcNAc)3 (Man)3 (Asn)1. G00013 + 2 H2O <=> G00014 + 2 alpha-D-Mannose (R05984, EC 3.2.1.114). Catalysed by alpha-mannosidase II: MAN2A1 (100913308), MAN2A2 (100922248).
2) (GlcNAc)3 (Man)3 (Asn)1 <=> (GlcNAc)4 (Man)3 (Asn)1. UDP-N-acetyl-D-glucosamine + G00014 <=> UDP + G00015 (R05985, EC 2.4.1.143). Catalysed by alpha-1,6-mannosyl-glycoprotein beta-1,2-N-acetylglucosaminyltransferase: MGAT2 (100927464).
3) (GlcNAc)4 (Man)3 (Asn)1 <=> (GlcNAc)5 (Man)3 (Asn)1. UDP-N-acetyl-D-glucosamine + G00015 <=> UDP + G00019 (R05986, EC 2.4.1.144). Catalysed by beta-1,4-mannosyl-glycoprotein beta-1,4-N-acetylglucosaminyltransferase: MGAT3 (100917350).
4) From the product of step 2: (GlcNAc)4 (Man)3 (Asn)1 <=> (GlcNAc)5 (Man)3 (Asn)1. UDP-N-acetyl-D-glucosamine + G00015 <=> UDP + G00020 (R05987, EC 2.4.1.145). Catalysed by alpha-1,3-mannosylglycoprotein beta-1,4-N-acetylglucosaminyltransferase A/B: MGAT4D (100916939), MGAT4A (100920029), MGAT4B (100933355).
5) (GlcNAc)5 (Man)3 (Asn)1 <=> (GlcNAc)6 (Man)3 (Asn)1. UDP-N-acetyl-D-glucosamine + G00020 <=> UDP + G00021 (R05991, EC 2.4.1.155). Catalysed by alpha-1,3(6)-mannosylglycoprotein beta-1,6-N-acetyl-glucosaminyltransferase: MGAT5 (100929992); mannosyl alpha-1,6-glycoprotein beta-1,6-N-acetyl-glucosaminyltransferase, isozyme B: MGAT5B (100920566).
6) (GlcNAc)6 (Man)3 (Asn)1 <=> (GlcNAc)7 (Man)3 (Asn)1. UDP-N-acetyl-D-glucosamine + G00021 <=> UDP + G00022 (R05992, EC 2.4.1.201). Catalysed by alpha-1,3-mannosylglycoprotein beta-1,4-N-acetylglucosaminyltransferase C: MGAT4C (100932381), 105750316.
7) From the product of step 2: (GlcNAc)4 (Man)3 (Asn)1 <=> Core fucose. GDP-L-fucose + G00015 <=> GDP + Core fucose (R05988, EC 2.4.1.68). Catalysed by glycoprotein 6-alpha-L-fucosyltransferase: FUT8 (100919552).
8) Core fucose <=> (Gal)2 (GlcNAc)4 (LFuc)1 (Man)3 (Asn)1. 2 UDP-D-galactose + Core fucose <=> 2 UDP + G00017 (R05989, EC 2.4.1.38). Catalysed by beta-1,4-galactosyltransferase 1: B4GALT1 (100929465); beta-1,4-galactosyltransferase 2: B4GALT2 (100918732); beta-1,4-galactosyltransferase 3: B4GALT3 (100917085), 100934965.
9) (Gal)2 (GlcNAc)4 (LFuc)1 (Man)3 (Asn)1 <=> DS 3. 2 CMP-N-acetylneuraminate + G00017 <=> 2 CMP + DS 3 (R05990, EC 2.4.3.1). Catalysed by beta-galactoside alpha-2,6-sialyltransferase (sialyltransferase 1): ST6GAL1 (100922140).

Adenine ribonucleotide degradation, AMP => Urate (module M00958, complete in this genome)
1) AMP <=> IMP. AMP + H2O <=> IMP + Ammonia (R00181, EC 3.5.4.6). Catalysed by AMP deaminase: AMPD3 (100917973), AMPD1 (100926149), AMPD2 (100929243).
2) IMP <=> Inosine. IMP + H2O <=> Inosine + Orthophosphate (R01126, EC 3.1.3.5). Catalysed by 5'-nucleotidase: NT5C2 (100915711), NT5C1A (100916551), 100920609, NT5C (100920735), NT5DC4 (100921829), NT5C1B (100926533), NT5M (100934587); 5'-nucleotidase: NT5E (100914136).
3) From the substrate of step 1: AMP <=> Adenosine. AMP + H2O <=> Adenosine + Orthophosphate (R00183, EC 3.1.3.5). Catalysed by 5'-nucleotidase: NT5C2, NT5C1A, 100920609, NT5C, NT5DC4, NT5C1B, NT5M; 5'-nucleotidase: NT5E.
4) Adenosine <=> Inosine. Adenosine + H2O <=> Inosine + Ammonia (R01560, EC 3.5.4.4). Catalysed by adenosine deaminase: ADA (100914255); purine-nucleoside/S-methyl-5'-thioadenosine phosphorylase / adenosine deaminase: LACC1; adenosine deaminase CECR1: ADA2 (100926767).
5) Inosine <=> Hypoxanthine. Inosine + Orthophosphate <=> Hypoxanthine + alpha-D-Ribose 1-phosphate (R01863, EC 2.4.2.1). Catalysed by purine-nucleoside phosphorylase: PNP (100931459); purine-nucleoside/S-methyl-5'-thioadenosine phosphorylase / adenosine deaminase: LACC1.
6) Hypoxanthine <=> Xanthine. Hypoxanthine + NAD+ + H2O <=> Xanthine + NADH + H+ (R01768, EC 1.17.1.4). Catalysed by xanthine dehydrogenase/oxidase: XDH (100933358). Alternatively: Hypoxanthine + Oxygen + H2O <=> Xanthine + Hydrogen peroxide (R01769, EC 1.17.3.2). Catalysed by xanthine dehydrogenase/oxidase: XDH.
7) Xanthine <=> Urate. Xanthine + NAD+ + H2O <=> Urate + NADH + H+ (R02103, EC 1.17.1.4). Catalysed by xanthine dehydrogenase/oxidase: XDH. Alternatively: Xanthine + H2O + Oxygen <=> Urate + Hydrogen peroxide (R02107, EC 1.17.3.2). Catalysed by xanthine dehydrogenase/oxidase: XDH.

Deoxyribonucleotide biosynthesis, ADP/GDP/CDP/UDP => dATP/dGTP/dCTP/dUTP (module M00053, complete in this genome)
1) ADP <=> dADP. dADP + Thioredoxin disulfide + H2O <=> Thioredoxin + ADP (R02017, EC 1.17.4.1). Catalysed by ribonucleoside-diphosphate reductase subunit M1: RRM1 (100913408); ribonucleoside-diphosphate reductase subunit M2: RRM2B (100914438), RRM2 (100934573).
2) dADP <=> dATP. ATP + dADP <=> ADP + dATP (R01137, EC 2.7.4.6). Catalysed by nucleoside-diphosphate kinase: NME7 (100920041), NME4 (100922794), NME3 (100923320), NME2 (100927269), 105750365, 105750810; adenylate/nucleoside-diphosphate kinase: AK9 (100920998).
3) New starting compound: GDP <=> dGDP. dGDP + Thioredoxin disulfide + H2O <=> GDP + Thioredoxin (R02019, EC 1.17.4.1). Catalysed by ribonucleoside-diphosphate reductase subunit M1: RRM1; ribonucleoside-diphosphate reductase subunit M2: RRM2B, RRM2.
4) dGDP <=> dGTP. ATP + dGDP <=> ADP + dGTP (R01857, EC 2.7.4.6). Catalysed by nucleoside-diphosphate kinase: NME7, NME4, NME3, NME2, 105750365, 105750810; adenylate/nucleoside-diphosphate kinase: AK9.
5) New starting compound: CDP <=> dCDP. dCDP + Thioredoxin disulfide + H2O <=> Thioredoxin + CDP (R02024, EC 1.17.4.1). Catalysed by ribonucleoside-diphosphate reductase subunit M1: RRM1; ribonucleoside-diphosphate reductase subunit M2: RRM2B, RRM2.
6) dCDP <=> dCTP. ATP + dCDP <=> ADP + dCTP (R02326, EC 2.7.4.6). Catalysed by nucleoside-diphosphate kinase: NME7, NME4, NME3, NME2, 105750365, 105750810; adenylate/nucleoside-diphosphate kinase: AK9.
7) New starting compound: UDP <=> dUDP. dUDP + Thioredoxin disulfide + H2O <=> Thioredoxin + UDP (R02018, EC 1.17.4.1). Catalysed by ribonucleoside-diphosphate reductase subunit M1: RRM1; ribonucleoside-diphosphate reductase subunit M2: RRM2B, RRM2.
8) dUDP <=> dUTP. ATP + dUDP <=> ADP + dUTP (R02331, EC 2.7.4.6). Catalysed by nucleoside-diphosphate kinase: NME7, NME4, NME3, NME2, 105750365, 105750810; adenylate/nucleoside-diphosphate kinase: AK9.

Glucuronate pathway (uronate pathway) (module M00014, complete in this genome)
1) UDP-glucose <=> UDP-glucuronate. UDP-glucose + H2O + 2 NAD+ <=> UDP-glucuronate + 2 NADH + 2 H+ (R00286, EC 1.1.1.22). Catalysed by UDPglucose 6-dehydrogenase: UGDH (100921279).
2) UDP-glucuronate <=> beta-D-Glucuronoside. UDP-glucuronate + ROH <=> UDP + beta-D-Glucuronoside (R01383, EC 2.4.1.17). Catalysed by glucuronosyltransferase: 100914496, 100916465, 100919527.
3) beta-D-Glucuronoside <=> D-Glucuronate. H2O + beta-D-Glucuronoside <=> D-Glucuronate + Alcohol (R01478, EC 3.2.1.31). Catalysed by beta-glucuronidase: GUSB (100915951); klotho: KL (100917671).
4) D-Glucuronate <=> L-Gulonate. L-Gulonate + NADP+ <=> D-Glucuronate + NADPH + H+ (R01481, EC 1.1.1.2). Catalysed by alcohol dehydrogenase (NADP+): AKR1A1 (100933920).
5) L-Gulonate <=> 3-Dehydro-L-gulonate. L-Gulonate + NAD+ <=> 3-Dehydro-L-gulonate + NADH + H+ (R02640, EC 1.1.1.45). Catalysed by L-gulonate 3-dehydrogenase: CRYL1 (100917581).
6) 3-Dehydro-L-gulonate <=> L-Xylulose. Reaction R01905. No gene is listed for this step.
7) L-Xylulose <=> Xylitol. Xylitol + NADP+ <=> L-Xylulose + NADPH + H+ (R01904, EC 1.1.1.10). Catalysed by L-xylulose reductase: DCXR (100918900).
8) Xylitol <=> D-Xylulose. Xylitol + NAD+ <=> D-Xylulose + NADH + H+ (R01896, EC 1.1.1.14). Catalysed by L-iditol 2-dehydrogenase: SORD (100931000).
9) D-Xylulose <=> D-Xylulose 5-phosphate. ATP + D-Xylulose <=> ADP + D-Xylulose 5-phosphate (R01639, EC 2.7.1.17). Catalysed by xylulokinase: XYLB (100934943).

Heparan sulfate degradation (module M00078, complete in this genome)
1) Heparan sulfate <=> (GlcA)2 (GlcN)1 (GlcNAc)1 (LIdoA)1 (S)4. Heparan sulfate + H2O <=> Heparan sulfate + G13034 (R07811, EC 3.2.1.166, 3.2.1.-). Catalysed by heparanase: HPSE (100923804); heparanase 2: HPSE2 (100926861).
2) (GlcA)2 (GlcN)1 (GlcNAc)1 (LIdoA)1 (S)4 <=> (GlcA)2 (GlcN)1 (GlcNAc)1 (LIdoA)1 (S)3. G13034 + H2O <=> G13035 + Sulfate (R07812, EC 3.1.6.13). Catalysed by iduronate 2-sulfatase: IDS (100932918).
3) (GlcA)2 (GlcN)1 (GlcNAc)1 (LIdoA)1 (S)3 <=> (GlcA)2 (GlcN)1 (GlcNAc)1 (S)3. G13035 + H2O <=> G13036 + L-Iduronic acid (R07813, EC 3.2.1.76). Catalysed by L-iduronidase: IDUA (100921889).
4) (GlcA)2 (GlcN)1 (GlcNAc)1 (S)3 <=> (GlcA)2 (GlcN)1 (GlcNAc)1 (S)2. G13036 + H2O <=> G13037 + Sulfate (R07814, EC 3.10.1.1). Catalysed by N-sulfoglucosamine sulfohydrolase: SGSH (100932279).
5) (GlcA)2 (GlcN)1 (GlcNAc)1 (S)2 <=> (GlcA)2 (GlcNAc)2 (S)2. Acetyl-CoA + G13037 <=> CoA + G13038 (R07815, EC 2.3.1.78). Catalysed by heparan-alpha-glucosaminide N-acetyltransferase: 100926947, HGSNAT (100930224).
6) (GlcA)2 (GlcNAc)2 (S)2 <=> (GlcA)2 (GlcNAc)1 (S)2. G13038 + H2O <=> G13039 + N-Acetyl-D-glucosamine (R07816, EC 3.2.1.50). Catalysed by alpha-N-acetylglucosaminidase: NAGLU (100919780).
7) (GlcA)2 (GlcNAc)1 (S)2 <=> (GlcA)2 (GlcNAc)1 (S)1. Reaction R07817. No gene is listed for this step.
8) (GlcA)2 (GlcNAc)1 (S)1 <=> (GlcA)1 (GlcNAc)1 (S)1. G13040 + H2O <=> G09660 + D-Glucuronate (R07818, EC 3.2.1.31). Catalysed by beta-glucuronidase: GUSB.
9) (GlcA)1 (GlcNAc)1 (S)1 <=> (GlcA)1 (GlcNAc)1. G09660 + H2O <=> G02632 + Sulfate (R07819, EC 3.1.6.14). Catalysed by N-acetylglucosamine-6-sulfatase: GNS (100925460), 116422552.

beta-Oxidation, peroxisome, VLCFA (module M00861, complete in this genome)
1) (6Z,9Z,12Z,15Z,18Z,21Z)-Tetracosahexaenoyl-CoA => (2E,6Z,9Z,12Z,15Z,18Z,21Z)-Tetracosaheptaenoyl-CoA. (6Z,9Z,12Z,15Z,18Z,21Z)-Tetracosahexaenoyl-CoA + Oxygen <=> (2E,6Z,9Z,12Z,15Z,18Z,21Z)-Tetracosaheptaenoyl-CoA + Hydrogen peroxide (R07934, EC 1.3.3.6). Catalysed by acyl-CoA oxidase: 100926515, 100926778, ACOX1.
2) (2E,6Z,9Z,12Z,15Z,18Z,21Z)-Tetracosaheptaenoyl-CoA => (3R,6Z,9Z,12Z,15Z,18Z,21Z)-3-Hydroxytetracosahexaenoyl-CoA. (3R,6Z,9Z,12Z,15Z,18Z,21Z)-3-Hydroxytetracosahexaenoyl-CoA <=> (2E,6Z,9Z,12Z,15Z,18Z,21Z)-Tetracosaheptaenoyl-CoA + H2O (R07935, EC 4.2.1.119). Catalysed by (3R)-3-hydroxyacyl-CoA dehydrogenase / 3a,7a,12a-trihydroxy-5b-cholest-24-enoyl-CoA hydratase / enoyl-CoA hydratase 2: HSD17B4 (100932771).
3) (3R,6Z,9Z,12Z,15Z,18Z,21Z)-3-Hydroxytetracosahexaenoyl-CoA => (6Z,9Z,12Z,15Z,18Z,21Z)-3-Oxotetracosahexaenoyl-CoA. (3R,6Z,9Z,12Z,15Z,18Z,21Z)-3-Hydroxytetracosahexaenoyl-CoA + NAD+ <=> (6Z,9Z,12Z,15Z,18Z,21Z)-3-Oxotetracosahexaenoyl-CoA + NADH + H+ (R07936, EC 1.1.1.-). Catalysed by (3R)-3-hydroxyacyl-CoA dehydrogenase / 3a,7a,12a-trihydroxy-5b-cholest-24-enoyl-CoA hydratase / enoyl-CoA hydratase 2: HSD17B4.
4) (6Z,9Z,12Z,15Z,18Z,21Z)-3-Oxotetracosahexaenoyl-CoA => (4Z,7Z,10Z,13Z,16Z,19Z)-Docosahexaenoyl-CoA. (4Z,7Z,10Z,13Z,16Z,19Z)-Docosahexaenoyl-CoA + Acetyl-CoA <=> CoA + (6Z,9Z,12Z,15Z,18Z,21Z)-3-Oxotetracosahexaenoyl-CoA (R07937, EC 2.3.1.16, 2.3.1.176). Catalysed by acetyl-CoA acyltransferase 1: ACAA1; sterol carrier protein 2: SCP2 (100922562).
5) New starting compound: (6Z,9Z,12Z,15Z,18Z)-Tetracosapentaenoyl-CoA => (2E,6Z,9Z,12Z,15Z,18Z)-Tetracosahexaenoyl-CoA. (6Z,9Z,12Z,15Z,18Z)-Tetracosapentaenoyl-CoA + Oxygen <=> (2E,6Z,9Z,12Z,15Z,18Z)-Tetracosahexaenoyl-CoA + Hydrogen peroxide (R07950, EC 1.3.3.6). Catalysed by acyl-CoA oxidase: 100926515, 100926778, ACOX1.
6) (2E,6Z,9Z,12Z,15Z,18Z)-Tetracosahexaenoyl-CoA => (3R,6Z,9Z,12Z,15Z,18Z)-3-Hydroxytetracosapentaenoyl-CoA. (3R,6Z,9Z,12Z,15Z,18Z)-3-Hydroxytetracosapentaenoyl-CoA <=> (2E,6Z,9Z,12Z,15Z,18Z)-Tetracosahexaenoyl-CoA + H2O (R07951, EC 4.2.1.119). Catalysed by (3R)-3-hydroxyacyl-CoA dehydrogenase / 3a,7a,12a-trihydroxy-5b-cholest-24-enoyl-CoA hydratase / enoyl-CoA hydratase 2: HSD17B4.
7) (3R,6Z,9Z,12Z,15Z,18Z)-3-Hydroxytetracosapentaenoyl-CoA => (6Z,9Z,12Z,15Z,18Z)-3-Oxotetracosapentaenoyl-CoA. (3R,6Z,9Z,12Z,15Z,18Z)-3-Hydroxytetracosapentaenoyl-CoA + NAD+ <=> (6Z,9Z,12Z,15Z,18Z)-3-Oxotetracosapentaenoyl-CoA + NADH + H+ (R07952, EC 1.1.1.-). Catalysed by (3R)-3-hydroxyacyl-CoA dehydrogenase / 3a,7a,12a-trihydroxy-5b-cholest-24-enoyl-CoA hydratase / enoyl-CoA hydratase 2: HSD17B4.
8) (6Z,9Z,12Z,15Z,18Z)-3-Oxotetracosapentaenoyl-CoA => (4Z,7Z,10Z,13Z,16Z)-Docosapentaenoyl-CoA. (4Z,7Z,10Z,13Z,16Z)-Docosapentaenoyl-CoA + Acetyl-CoA <=> CoA + (6Z,9Z,12Z,15Z,18Z)-3-Oxotetracosapentaenoyl-CoA (R07953, EC 2.3.1.16, 2.3.1.176). Catalysed by acetyl-CoA acyltransferase 1: ACAA1; sterol carrier protein 2: SCP2.

beta-Oxidation, peroxisome, tri/dihydroxycholestanoyl-CoA => choloyl/chenodeoxycholoyl-CoA (module M00862, complete in this genome)
1) (25S)-3alpha,7alpha,12alpha-Trihydroxy-5beta-cholestan-26-oyl-CoA <=> (24E)-3alpha,7alpha,12alpha-Trihydroxy-5beta-cholest-24-enoyl-CoA. (25S)-3alpha,7alpha,12alpha-Trihydroxy-5beta-cholestan-26-oyl-CoA + Acceptor <=> (24E)-3alpha,7alpha,12alpha-Trihydroxy-5beta-cholest-24-enoyl-CoA + Reduced acceptor (R08735, EC 1.17.99.3). Catalysed by 3alpha,7alpha,12alpha-trihydroxy-5beta-cholestanoyl-CoA 24-hydroxylase: ACOX2 (100924634).
2) (24E)-3alpha,7alpha,12alpha-Trihydroxy-5beta-cholest-24-enoyl-CoA <=> (24R,25R)-3alpha,7alpha,12alpha,24-Tetrahydroxy-5beta-cholestanoyl-CoA. (24R,25R)-3alpha,7alpha,12alpha,24-Tetrahydroxy-5beta-cholestanoyl-CoA <=> (24E)-3alpha,7alpha,12alpha-Trihydroxy-5beta-cholest-24-enoyl-CoA + H2O (R04813, EC 4.2.1.107). Catalysed by (3R)-3-hydroxyacyl-CoA dehydrogenase / 3a,7a,12a-trihydroxy-5b-cholest-24-enoyl-CoA hydratase / enoyl-CoA hydratase 2: HSD17B4.
3) (24R,25R)-3alpha,7alpha,12alpha,24-Tetrahydroxy-5beta-cholestanoyl-CoA <=> 3alpha,7alpha,12alpha-Trihydroxy-5beta-24-oxocholestanoyl-CoA. (24R,25R)-3alpha,7alpha,12alpha,24-Tetrahydroxy-5beta-cholestanoyl-CoA + NAD+ <=> 3alpha,7alpha,12alpha-Trihydroxy-5beta-24-oxocholestanoyl-CoA + NADH + H+ (R04812, EC 1.1.1.-). Catalysed by (3R)-3-hydroxyacyl-CoA dehydrogenase / 3a,7a,12a-trihydroxy-5b-cholest-24-enoyl-CoA hydratase / enoyl-CoA hydratase 2: HSD17B4.
4) 3alpha,7alpha,12alpha-Trihydroxy-5beta-24-oxocholestanoyl-CoA <=> Choloyl-CoA. Propanoyl-CoA + Choloyl-CoA <=> CoA + 3alpha,7alpha,12alpha-Trihydroxy-5beta-24-oxocholestanoyl-CoA (R03719, EC 2.3.1.176). Catalysed by sterol carrier protein 2: SCP2.
5) New starting compound: (25S)-3alpha,7alpha-Dihydroxy-5beta-cholestanoyl-CoA <=> (24E)-3alpha,7alpha-Dihydroxy-5beta-cholest-24-enoyl-CoA. (25S)-3alpha,7alpha-Dihydroxy-5beta-cholestanoyl-CoA + Acceptor <=> (24E)-3alpha,7alpha-Dihydroxy-5beta-cholest-24-enoyl-CoA + Reduced acceptor (R08740, EC 1.17.99.3). Catalysed by 3alpha,7alpha,12alpha-trihydroxy-5beta-cholestanoyl-CoA 24-hydroxylase: ACOX2.
6) (24E)-3alpha,7alpha-Dihydroxy-5beta-cholest-24-enoyl-CoA <=> (24R,25R)-3alpha,7alpha,24-Trihydroxy-5beta-cholestanoyl-CoA. (24E)-3alpha,7alpha-Dihydroxy-5beta-cholest-24-enoyl-CoA + H2O <=> (24R,25R)-3alpha,7alpha,24-Trihydroxy-5beta-cholestanoyl-CoA (R04809, EC 4.2.1.107). Catalysed by (3R)-3-hydroxyacyl-CoA dehydrogenase / 3a,7a,12a-trihydroxy-5b-cholest-24-enoyl-CoA hydratase / enoyl-CoA hydratase 2: HSD17B4.
7) (24R,25R)-3alpha,7alpha,24-Trihydroxy-5beta-cholestanoyl-CoA <=> 3alpha,7alpha-Dihydroxy-5beta-24-oxocholestanoyl-CoA. (24R,25R)-3alpha,7alpha,24-Trihydroxy-5beta-cholestanoyl-CoA + NAD+ <=> 3alpha,7alpha-Dihydroxy-5beta-24-oxocholestanoyl-CoA + NADH + H+ (R04810, EC 1.1.1.-). Catalysed by (3R)-3-hydroxyacyl-CoA dehydrogenase / 3a,7a,12a-trihydroxy-5b-cholest-24-enoyl-CoA hydratase / enoyl-CoA hydratase 2: HSD17B4.
8) 3alpha,7alpha-Dihydroxy-5beta-24-oxocholestanoyl-CoA <=> Chenodeoxycholoyl-CoA. Propanoyl-CoA + Chenodeoxycholoyl-CoA <=> CoA + 3alpha,7alpha-Dihydroxy-5beta-24-oxocholestanoyl-CoA (R04811, EC 2.3.1.176). Catalysed by sterol carrier protein 2: SCP2.

NAD biosynthesis, tryptophan => quinolinate => NAD (module M00912, complete in this genome)
1) L-Tryptophan <=> L-Formylkynurenine. L-Tryptophan + Oxygen <=> L-Formylkynurenine (R00678, EC 1.13.11.11, 1.13.11.52). Catalysed by tryptophan 2,3-dioxygenase: TDO2 (100914934); indoleamine 2,3-dioxygenase: 100926615, IDO2 (100926876), 105749589.
2) L-Formylkynurenine <=> L-Kynurenine. L-Formylkynurenine + H2O <=> Formate + L-Kynurenine (R01959, EC 3.5.1.9). Catalysed by arylformamidase: AFMID (100918127).
3) L-Kynurenine <=> 3-Hydroxy-L-kynurenine. L-Kynurenine + Oxygen + NADPH + H+ <=> 3-Hydroxy-L-kynurenine + NADP+ + H2O (R01960, EC 1.14.13.9). Catalysed by kynurenine 3-monooxygenase: KMO (100915086).
4) 3-Hydroxy-L-kynurenine <=> 3-Hydroxyanthranilate. 3-Hydroxy-L-kynurenine + H2O <=> 3-Hydroxyanthranilate + L-Alanine (R02668, EC 3.7.1.3). Catalysed by kynureninase: KYNU (100918018).
5) 3-Hydroxyanthranilate <=> 2-Amino-3-carboxymuconate semialdehyde. 3-Hydroxyanthranilate + Oxygen <=> 2-Amino-3-carboxymuconate semialdehyde (R02665, EC 1.13.11.6). Catalysed by 3-hydroxyanthranilate 3,4-dioxygenase: HAAO (100928599).
6) 2-Amino-3-carboxymuconate semialdehyde <=> Quinolinate. Quinolinate + H2O <=> 2-Amino-3-carboxymuconate semialdehyde (R04293). Non-enzymatic.
7) Quinolinate <=> Nicotinate D-ribonucleotide. Nicotinate D-ribonucleotide + Diphosphate + CO2 <=> Quinolinate + 5-Phospho-alpha-D-ribose 1-diphosphate (R03348, EC 2.4.2.19). Catalysed by nicotinate-nucleotide pyrophosphorylase (carboxylating): QPRT (100931555).
8) Nicotinate D-ribonucleotide <=> Deamino-NAD+. ATP + Nicotinate D-ribonucleotide <=> Diphosphate + Deamino-NAD+ (R03005, EC 2.7.7.1, 2.7.7.18). Catalysed by nicotinamide mononucleotide adenylyltransferase: NMNAT2 (100918474), NMNAT1 (100921683), NMNAT3 (100930596).
9) Deamino-NAD+ <=> NAD+. ATP + Deamino-NAD+ + L-Glutamine + H2O <=> AMP + Diphosphate + NAD+ + L-Glutamate (R00257, EC 6.3.5.1). Catalysed by NAD+ synthase (glutamine-hydrolysing): NADSYN1 (100913895).

C19-Steroid hormone biosynthesis (androgen backdoor pathway), pregnenolone => androsterone => dihydrotestosterone (module M00977, complete in this genome)
1) Pregnenolone <=> 17alpha-Hydroxypregnenolone. Pregnenolone + [Reduced NADPH---hemoprotein reductase] + Oxygen <=> 17alpha-Hydroxypregnenolone + [Oxidized NADPH---hemoprotein reductase] + H2O (R03783, EC 1.14.14.19). Catalysed by steroid 17alpha-monooxygenase / 17alpha-hydroxyprogesterone deacetylase: 100915970.
2) 17alpha-Hydroxypregnenolone <=> 17alpha-Hydroxyprogesterone. 17alpha-Hydroxypregnenolone + NAD+ <=> 17alpha-Hydroxyprogesterone + NADH + H+ (R03327, EC 1.1.1.145, 5.3.3.1). Catalysed by 3beta-hydroxy-Delta5-steroid dehydrogenase / steroid Delta-isomerase: HSD3B2 (100913530).
3) 17alpha-Hydroxyprogesterone <=> 5alpha-Pregnan-17alpha-ol-3,20-dione. 5alpha-Pregnan-17alpha-ol-3,20-dione + NADP+ <=> 17alpha-Hydroxyprogesterone + NADPH + H+ (R13215, EC 1.3.1.22). Catalysed by 3-oxo-5-alpha-steroid 4-dehydrogenase 1: SRD5A1 (100920954).
4) 5alpha-Pregnan-17alpha-ol-3,20-dione <=> 5alpha-Pregnane-3alpha,17alpha-diol-20-one. 5alpha-Pregnan-17alpha-ol-3,20-dione + NADH + H+ <=> 5alpha-Pregnane-3alpha,17alpha-diol-20-one + NAD+ (R13216, EC 1.1.1.239). Catalysed by 17beta-estradiol 17-dehydrogenase / all-trans-retinol dehydrogenase (NAD+) / 3alpha(17beta)-hydroxysteroid dehydrogenase (NAD+): 100931687.
5) 5alpha-Pregnane-3alpha,17alpha-diol-20-one <=> Androsterone. 5alpha-Pregnane-3alpha,17alpha-diol-20-one + [Reduced NADPH---hemoprotein reductase] + Oxygen <=> Androsterone + Acetate + [Oxidized NADPH---hemoprotein reductase] + H2O (R13218, EC 1.14.14.32). Catalysed by steroid 17alpha-monooxygenase / 17alpha-hydroxyprogesterone deacetylase: 100915970.
6) Androsterone <=> Androstan-3alpha,17beta-diol. Androstan-3alpha,17beta-diol + NAD+ <=> Androsterone + NADH + H+ (R13039, EC 1.1.1.-). Catalysed by hydroxysteroid 17beta dehydrogenase 11: HSD17B11 (100917981). Alternatively: Androsterone + NADPH + H+ <=> Androstan-3alpha,17beta-diol + NADP+ (R13219, EC 1.1.1.64). Catalysed by testosterone 17beta-dehydrogenase (NADP+): HSD17B3 (100935109).
7) Androstan-3alpha,17beta-diol <=> Dihydrotestosterone. Androstan-3alpha,17beta-diol + NAD+ <=> Dihydrotestosterone + NADH + H+ (R04330, EC 1.1.1.239, 1.1.1.-). Catalysed by 17beta-estradiol 17-dehydrogenase / all-trans-retinol dehydrogenase (NAD+) / 3alpha(17beta)-hydroxysteroid dehydrogenase (NAD+): 100931687; 11-cis-retinol dehydrogenase / 3alpha-hydroxysteroid dehydrogenase: RDH5 (100926680); retinol dehydrogenase / 3alpha-hydroxysteroid dehydrogenase: DHRS9 (100920540).

Ubiquinone biosynthesis, eukaryotes, 4-hydroxybenzoate + polyprenyl-PP => ubiquinone (module M00128, complete in this genome)
1) 4-Hydroxybenzoate + all-trans-Polyprenyl diphosphate <=> 4-Hydroxy-3-polyprenylbenzoate. all-trans-Polyprenyl diphosphate + 4-Hydroxybenzoate <=> 4-Hydroxy-3-polyprenylbenzoate + Diphosphate (R05000, EC 2.5.1.39). Catalysed by 4-hydroxybenzoate polyprenyltransferase: COQ2 (100924064).
2) 4-Hydroxy-3-polyprenylbenzoate <=> 3,4-Dihydroxy-5-polyprenylbenzoate. 4-Hydroxy-3-polyprenylbenzoate + 2 Reduced [2Fe-2S] ferredoxin + Oxygen + 2 H+ <=> 3,4-Dihydroxy-5-polyprenylbenzoate + 2 Oxidized [2Fe-2S] ferredoxin + H2O (R08770, EC 1.14.15.45). Catalysed by 4-hydroxy-3-polyprenylbenzoate 5-hydroxylase / 2-methoxy-6-polyprenylphenol 4-hydroxylase: COQ6 (100934559).
3) 3,4-Dihydroxy-5-polyprenylbenzoate <=> 3-Methoxy-4-hydroxy-5-polyprenylbenzoate. 3,4-Dihydroxy-5-polyprenylbenzoate + S-Adenosyl-L-methionine <=> 3-Methoxy-4-hydroxy-5-polyprenylbenzoate + S-Adenosyl-L-homocysteine (R08771, EC 2.1.1.114). Catalysed by polyprenyldihydroxybenzoate methyltransferase / 3-demethylubiquinol 3-O-methyltransferase: COQ3 (100930795).
4) 3-Methoxy-4-hydroxy-5-polyprenylbenzoate <=> 2-Polyprenyl-6-methoxyphenol. 3-Methoxy-4-hydroxy-5-polyprenylbenzoate <=> 2-Polyprenyl-6-methoxyphenol + CO2 (R08772, EC 4.1.1.130). Catalysed by 4-hydroxy-3-methoxy-5-polyprenylbenzoate decarboxylase: COQ4 (100925231).
5) 2-Polyprenyl-6-methoxyphenol <=> 2-Methoxy-6-all-trans-polyprenyl-1,4-benzoquinol. 2-Polyprenyl-6-methoxyphenol + 2 Reduced [2Fe-2S] ferredoxin + Oxygen + 2 H+ <=> 2-Methoxy-6-all-trans-polyprenyl-1,4-benzoquinol + 2 Oxidized [2Fe-2S] ferredoxin + H2O (R13426, EC 1.14.15.46). Catalysed by 4-hydroxy-3-polyprenylbenzoate 5-hydroxylase / 2-methoxy-6-polyprenylphenol 4-hydroxylase: COQ6.
6) 2-Methoxy-6-all-trans-polyprenyl-1,4-benzoquinol <=> 5-Methoxy-2-methyl-3-(all-trans-polyprenyl)benzene-1,4-diol. S-Adenosyl-L-methionine + 2-Methoxy-6-all-trans-polyprenyl-1,4-benzoquinol <=> S-Adenosyl-L-homocysteine + 5-Methoxy-2-methyl-3-(all-trans-polyprenyl)benzene-1,4-diol (R09737, EC 2.1.1.201). Catalysed by 2-methoxy-6-polyprenyl-1,4-benzoquinol methylase: COQ5 (100918527).
7) 5-Methoxy-2-methyl-3-(all-trans-polyprenyl)benzene-1,4-diol => 2-Polyprenyl-3-methyl-6-methoxy-1,4-benzoquinone. Reaction R13456. No gene is listed for this step.
8) 2-Polyprenyl-3-methyl-6-methoxy-1,4-benzoquinone <=> 2-Polyprenyl-3-methyl-5-hydroxy-6-methoxy-1,4-benzoquinone. 2-Polyprenyl-3-methyl-6-methoxy-1,4-benzoquinone + NADH + Oxygen <=> 2-Polyprenyl-3-methyl-5-hydroxy-6-methoxy-1,4-benzoquinone + NAD+ + H2O (R13408, EC 1.14.13.253). Catalysed by 3-demethoxyubiquinone 3-hydroxylase (NADH): COQ7 (100926370).
9) 2-Polyprenyl-3-methyl-5-hydroxy-6-methoxy-1,4-benzoquinone <=> Ubiquinone. 2-Polyprenyl-3-methyl-5-hydroxy-6-methoxy-1,4-benzoquinone + S-Adenosyl-L-methionine <=> Ubiquinone + S-Adenosyl-L-homocysteine (R08781, EC 2.1.1.64). Catalysed by polyprenyldihydroxybenzoate methyltransferase / 3-demethylubiquinol 3-O-methyltransferase: COQ3.
